Inositol phosphate metabolism in Enterococcus faecium 504
Subsystem of Enterococcus faecium 504 (maitevs/proyecto_redes), a genome-scale metabolic model of Enterococcus faecium 504. It holds 4 reactions and 5 genes.
The model file names no subsystems; reactions are grouped by the subsystem or pathway that their identifiers have in BiGG, VMH, KEGG or MetaCyc, so a group may be only a fragment of its pathway.

1. Myo-Inositol 3-Phosphatase, EC 3.1.3.25
   H2O + 1D-myo-inositol 3-phosphate(2-) -> Myo-inositol + phosphate  (cytosol)
   Genes: HMPREF1347_RS03775

2. Myo-Inositol 4-Phosphatase, EC 3.1.3.25
   H2O + 1D-myo-inositol 4-phosphate(2-) -> Myo-inositol + phosphate  (cytosol)
   Genes: HMPREF1347_RS03775

3. ATP:1D-Myo-Inositol-1, 3, 4, 6-Tetrakisphosphate 5-Phosphotransferase
   ATP-energy + Myo-inositol 1,3,4,6-tetrakisphosphate(8-) -> ADP + H+ + Myo-inositol 1,3,4,5,6-pentakisphosphate(10-)  (cytosol)
   Genes: HMPREF1347_RS13720 or HMPREF1347_RS15090 or WP_025478371.1

4. ATP:1-phosphatidyl-1D-myo-inositol-4-phosphate 5-phosphotransferase
   ATP-energy + 1-phosphatidyl-1D-myo-inositol 4-phosphate(3-) <-> ADP + H+ + Phosphatidylinositol 4,5-bisphosphate  (cytosol)
   Genes: WP_002329282.1